iML1515_duplicated-2 (brsynth/PINN-v2): Murein Biosynthesis
Organism: Escherichia coli str. K-12 substr. MG1655
15 reactions and 19 genes.
The model file names no subsystems; reactions are grouped by the subsystem or pathway that their identifiers have in BiGG, VMH, KEGG or MetaCyc, so a group may be only a fragment of its pathway.

- 2 Undecaprenyl-diphospho-N-acetylmuramoyl-(N-acetylglucosamine)-L-ala-D-glu-meso-2,6-diaminopimeloyl-D-ala-D-ala [cytosol] -> 2 H+ [cytosol] + Two linked disacharide pentapeptide murein units (uncrosslinked, middle of chain) [periplasm] + 2 Undecaprenyl diphosphate [cytosol]. Murein polymerizing transglycosylase, encoded by (murJ [b1069] and ftsW [b0089] and mtgA [b3208]) or (mrcA [b3396] and murJ [b1069] and ftsW [b0089]) or (pbpC [b2519] and murJ [b1069] and ftsW [b0089]) or (mrcB [b0149] and murJ [b1069] and ftsW [b0089]). MetaNetX MNXR143249.
- Two linked disacharide pentapeptide murein units (uncrosslinked, middle of chain) [periplasm] + Undecaprenyl-diphospho-N-acetylmuramoyl-(N-acetylglucosamine)-L-ala-D-glu-meso-2,6-diaminopimeloyl-D-ala-D-ala [cytosol] -> H+ [cytosol] + Three linked disacharide pentapeptide murein units (uncrosslinked, middle of chain) [periplasm] + Undecaprenyl diphosphate [cytosol]. Murein polymerizing transglycosylase 2 (three linked units), encoded by (mrcB [b0149] and murJ [b1069] and ftsW [b0089]) or (murJ [b1069] and ftsW [b0089] and mtgA [b3208]) or (mrcA [b3396] and murJ [b1069] and ftsW [b0089]) or (pbpC [b2519] and murJ [b1069] and ftsW [b0089]). MetaNetX MNXR143250.
- Three linked disacharide pentapeptide murein units (uncrosslinked, middle of chain) -> 2 D-Alanine + Three disacharide linked murein units (pentapeptide crosslinked tetrapeptide (A2pm->D-ala) tetrapeptide corsslinked tetrapeptide (A2pm->D-ala)) (middle of chain) in the periplasm. Murein crosslinking transpeptidase 1A:(A2pm->D-ala) (periplasm), encoded by (mrdA [b0635] and ftsI [b0084] and mrcA [b3396]) or (mrdA [b0635] and ftsI [b0084] and mrcB [b0149]). MetaNetX MNXR143205.
- H2O + Three disacharide linked murein units (pentapeptide crosslinked tetrapeptide (A2pm->D-ala) tetrapeptide corsslinked tetrapeptide (A2pm->D-ala)) (middle of chain) -> D-Alanine + Three disacharide linked murein units (tetrapeptide crosslinked tetrapeptide (A2pm->D-ala) & tetrapeptide corsslinked tetrapeptide (A2pm->D-ala)) (middle of chain) in the periplasm. Murein D,D-carboxypeptidase (murein5px4px4p) (periplasm) (EC 3.4.16.4), encoded by dacA [b0632] or dacB [b3182] or dacC [b0839] or dacD [b2010] or yfeW [b2430] or ampH [b0376]. MetaNetX MNXR143207.
- Two linked disacharide pentapeptide murein units (uncrosslinked, middle of chain) -> D-Alanine + Two disacharide linked murein units, pentapeptide crosslinked tetrapeptide (A2pm->D-ala) (middle of chain) in the periplasm. Murein crosslinking transpeptidase 1A:(A2pm->D-ala) (periplasm), encoded by (mrdA [b0635] and ftsI [b0084] and mrcA [b3396]) or (mrdA [b0635] and ftsI [b0084] and mrcB [b0149]). MetaNetX MNXR101426.
- H2O + Two disacharide linked murein units, pentapeptide crosslinked tetrapeptide (A2pm->D-ala) (middle of chain) -> D-Alanine + Two disacharide linked murein units, tetrapeptide corsslinked tetrapeptide (A2pm->D-ala) (middle of chain) in the periplasm. Murein D,D-carboxypeptidase (murein5px4p) (periplasm) (EC 3.4.16.4), encoded by dacA [b0632] or dacB [b3182] or dacC [b0839] or dacD [b2010] or ampH [b0376] or yfeW [b2430]. MetaNetX MNXR143206.
- H2O + Two disacharide linked murein units, pentapeptide crosslinked tetrapeptide (A2pm->D-ala) (middle of chain) -> D-Alanyl-D-alanine + Two disacharide linked murein units, tripeptide crosslinked tetrapeptide (A2pm->D-ala) (middle of chain) in the periplasm. Murein L,D-carboxypeptidase (murein5px4p) (periplasm) (EC 3.4.17.13), encoded by ldtD [b0925] or ldtA [b1990] or ldtC [b1113] or ldtE [b1678] or ldtB [b0819]. MetaNetX MNXR143237.
- Two linked disacharide pentapeptide murein units (uncrosslinked, middle of chain) -> D-Alanyl-D-alanine + Two disacharide linked murein units, pentapeptide corsslinked tripeptide (A2pm->A2pm) (middle of chain) in the periplasm. Murein crosslinking transpeptidase 1B:(A2pm->A2pm) (periplasm), encoded by ldtE [b1678] or ldtD [b0925]. MetaNetX MNXR143204.
- H2O + Two disacharide linked murein units, pentapeptide corsslinked tripeptide (A2pm->A2pm) (middle of chain) -> D-Alanyl-D-alanine + Two disacharide linked murein units, tripeptide crosslinked tripeptide (A2pm->A2pm) (middle of chain) in the periplasm. Murein L,D-carboxypeptidase (murein5px3p) (periplasm) (EC 3.4.17.13), encoded by ldtD [b0925] or ldtA [b1990] or ldtC [b1113] or ldtE [b1678] or ldtB [b0819]. MetaNetX MNXR143241.
- H2O + Two linked disacharide pentapeptide murein units (uncrosslinked, middle of chain) -> D-Alanine + Two linked disacharide pentapeptide and tetrapeptide murein units (uncrosslinked, middle of chain) in the periplasm. Murein D,D-carboxypeptidase (murein5p5p) (periplasm) (EC 3.4.16.4), encoded by dacA [b0632] or dacB [b3182] or dacC [b0839] or dacD [b2010] or yfeW [b2430] or ampH [b0376]. MetaNetX MNXR101431.
- H2O + Two linked disacharide pentapeptide and tetrapeptide murein units (uncrosslinked, middle of chain) -> D-Alanine + Two linked disacharide tetrapeptide murein units (uncrosslinked, middle of chain) in the periplasm. Murein D,D-carboxypeptidase (murein5p4p) (periplasm) (EC 3.4.16.4), encoded by dacA [b0632] or dacB [b3182] or dacC [b0839] or dacD [b2010] or yfeW [b2430] or ampH [b0376]. MetaNetX MNXR143208.
- H2O + Two linked disacharide tetrapeptide murein units (uncrosslinked, middle of chain) -> D-Alanine + Two linked disacharide tetrapeptide and tripeptide murein units (uncrosslinked, middle of chain) in the periplasm. Murein L,D-carboxypeptidase (murein4p4p) (periplasm) (EC 3.4.17.13), encoded by ldtD [b0925] or ldtA [b1990] or ldtC [b1113] or ldtE [b1678] or ldtB [b0819]. MetaNetX MNXR143238.
- H2O + Two linked disacharide tetrapeptide and tripeptide murein units (uncrosslinked, middle of chain) -> D-Alanine + Two linked disacharide tripeptide murein units (uncrosslinked, middle of chain) in the periplasm. Murein L,D-carboxypeptidase (murein4p3p) (periplasm) (EC 3.4.17.13), encoded by ldtC [b1113] or ldtB [b0819] or ldtA [b1990] or ldtE [b1678] or ldtD [b0925]. MetaNetX MNXR143240.
- H2O + Two linked disacharide pentapeptide murein units (uncrosslinked, middle of chain) -> D-Alanyl-D-alanine + Two linked disacharide pentapeptide and tripeptide murein units (uncrosslinked, middle of chain) in the periplasm. Murein L,D-carboxypeptidase (murein5p5p) (periplasm) (EC 3.4.17.13), encoded by ldtC [b1113] or ldtE [b1678] or ldtB [b0819] or ldtD [b0925] or ldtA [b1990]. MetaNetX MNXR143239.
- H2O + Two linked disacharide pentapeptide and tripeptide murein units (uncrosslinked, middle of chain) -> D-Alanine + Two linked disacharide tetrapeptide and tripeptide murein units (uncrosslinked, middle of chain) in the periplasm. Murein D,D-carboxypeptidase (murein5p3p) (periplasm) (EC 3.4.16.4), encoded by dacA [b0632] or dacB [b3182] or dacC [b0839] or dacD [b2010] or yfeW [b2430] or ampH [b0376]. MetaNetX MNXR143209.